Path2Models BMID000000142222: genome-scale metabolic model of Solitalea canadensis (strain ATCC 29591 / DSM 3403 / NBRC 15130 / NCIMB 12057 / USAM 9D)
Generated automatically from KEGG and MetaCyc with the SuBliMinaL Toolbox for the Path2Models project (PMID 24180668). The file also holds 948 placeholder transport steps without genes, one for each metabolite, which are not listed.

The model has 919 reactions, 1838 metabolites and 567 genes. Metabolites by compartment: intracellular 903, extracellular 902, biomass 33.
The model assigns no subsystems; reactions are grouped by the KEGG pathway of their KEGG reaction, so a group may be only a fragment of its pathway. Arrows are two-way because the pipeline did not curate directions.

Subsystems (reactions, genes):
- Purine metabolism: 76, 56
- Pyrimidine metabolism: 63, 49
- Fatty acid biosynthesis: 44, 20
- Arginine and proline metabolism: 39, 31
- Pyruvate metabolism: 33, 39
- Glycolysis / Gluconeogenesis: 32, 38
- Cysteine and methionine metabolism: 32, 25
- Alanine, aspartate and glutamate metabolism: 30, 32
- Phenylalanine, tyrosine and tryptophan biosynthesis: 29, 21
- Amino sugar and nucleotide sugar metabolism: 28, 33
- Carbon fixation pathways in prokaryotes: 27, 50
- Citrate cycle (TCA cycle): 26, 28
- Glycine, serine and threonine metabolism: 25, 33
- One carbon pool by folate: 24, 12
- Valine, leucine and isoleucine biosynthesis: 24, 14
- Aminoacyl-tRNA biosynthesis: 24, 25
- Nitrogen metabolism: 23, 23
- Folate biosynthesis: 23, 14
- Methane metabolism: 22, 35
- Starch and sucrose metabolism: 22, 28
- Valine, leucine and isoleucine degradation: 21, 26
- Reactions with no subsystem: 21, 34
- Carbon fixation in photosynthetic organisms: 19, 24
- Glycerophospholipid metabolism: 19, 17
- Galactose metabolism: 18, 15
- Glyoxylate and dicarboxylate metabolism: 18, 24
- Terpenoid backbone biosynthesis: 17, 12
- Pantothenate and CoA biosynthesis: 16, 14
- Lipopolysaccharide biosynthesis: 16, 15
- Nicotinate and nicotinamide metabolism: 16, 15
- Tryptophan metabolism: 15, 13
- Histidine metabolism: 15, 14
- Porphyrin and chlorophyll metabolism: 15, 16
- Pentose phosphate pathway: 14, 15
- Ubiquinone and other terpenoid-quinone biosynthesis: 14, 11
- Tyrosine metabolism: 14, 9
- Glutathione metabolism: 14, 8
- Peptidoglycan biosynthesis: 14, 10
- Butanoate metabolism: 13, 20
- Lysine biosynthesis: 13, 13
- Biotin metabolism: 13, 11
- Propanoate metabolism: 12, 19
- Fatty acid degradation: 12, 9
- Fructose and mannose metabolism: 10, 11
- Cyanoamino acid metabolism: 10, 14
- Phenylalanine metabolism: 10, 11
- Sulfur metabolism: 9, 7
- Thiamine metabolism: 9, 12
- Riboflavin metabolism: 9, 5
- Vitamin B6 metabolism: 9, 5
- Fatty acid elongation: 8, 6
- Selenocompound metabolism: 8, 7
- Biosynthesis of unsaturated fatty acids: 7, 12
- D-Glutamine and D-glutamate metabolism: 7, 12
- Glycerolipid metabolism: 7, 10
- Pentose and glucuronate interconversions: 6, 6
- Lysine degradation: 6, 8
- Chlorocyclohexane and chlorobenzene degradation: 6, 2
- Streptomycin biosynthesis: 6, 7
- Inositol phosphate metabolism: 5, 3
- Taurine and hypotaurine metabolism: 5, 12
- C5-Branched dibasic acid metabolism: 5, 7
- Benzoate degradation: 4, 5
- Polyketide sugar unit biosynthesis: 4, 4
- Sphingolipid metabolism: 4, 8
- Aminobenzoate degradation: 4, 4
- Lipoic acid metabolism: 4, 2
- Synthesis and degradation of ketone bodies: 3, 4
- Glucosinolate biosynthesis: 3, 4
- Isoquinoline alkaloid biosynthesis: 3, 6
- Styrene degradation: 3, 2
- Tropane, piperidine and pyridine alkaloid biosynthesis: 3, 5
- Phosphonate and phosphinate metabolism: 3, 3
- Arachidonic acid metabolism: 3, 3
- Nitrotoluene degradation: 3, 1
- Glycosaminoglycan degradation: 3, 8
- beta-Alanine metabolism: 2, 2
- Novobiocin biosynthesis: 2, 5
- Fluorobenzoate degradation: 2, 2
- D-Alanine metabolism: 2, 2
- Toluene degradation: 2, 2
- Ether lipid metabolism: 2, 1
- Glycosphingolipid biosynthesis - ganglio series: 2, 7
- Ascorbate and aldarate metabolism: 1, 1
- Caprolactam degradation: 1, 1
- Polycyclic aromatic hydrocarbon degradation: 1, 1
- Benzoxazinoid biosynthesis: 1, 1
- Butirosin and neomycin biosynthesis: 1, 2
- Biosynthesis of vancomycin group antibiotics: 1, 1
- Tetracycline biosynthesis: 1, 4
- Aflatoxin biosynthesis: 1, 4
- Linoleic acid metabolism: 1, 1
- Zeatin biosynthesis: 1, 2
- N-Glycan biosynthesis: 1, 1
- Phenylpropanoid biosynthesis: 1, 9
- Penicillin and cephalosporin biosynthesis: 1, 1
- Biosynthesis of ansamycins: 1, 2
- Geraniol degradation: 1, 1

Biomass reaction BIOMASS_REACTION: glycine + L-tyrosine zwitterion + L-aspartate(1-) + L-lysinium(1+) + L-threonine zwitterion + L-isoleucine zwitterion + L-leucine zwitterion + L-valine zwitterion + L-argininium(1+) + L-asparagine zwitterion + glutamate(1-) + L-glutamine zwitterion + L-proline + L-histidine zwitterion + L-alanine zwitterion + L-serine + L-cysteine zwitterion + L-methionine zwitterion + L-phenylalanine + L-tryptophan zwitterion + AMP + GMP(3-) + CMP + UMP(2-) + dAMP + dGMP(2-) + dCMP(2-) + dTMP + glycogen + ATP => ADP + phosphate + biomass